One subsystem of MAG1 (Sahak212/metabolic_models), a genome-scale metabolic model of an organism or community that the file does not name: 3 reactions and 2 genes.

- H+ + (R)-4'-Phosphopantothenoyl-L-cysteine → CO2 + Phosphopantetheine in the cytosol. N-[(R)-4'-Phosphopantothenoyl]-L-cysteine carboxy-lyase (EC 4.1.1.36), encoded by gnl_Prokka_MAG1_2_568198_569319.
- ATP + Phosphopantetheine ⇌ Dephospho-CoA + PPi in the cytosol. ATP:pantetheine-4'-phosphate adenylyltransferase (EC 2.7.7.3), no gene assigned.
- ATP + Dephospho-CoA → H+ + ADP + CoA in the cytosol. ATP:dephospho-CoA 3'-phosphotransferase (EC 2.7.1.24), encoded by gnl_Prokka_MAG1_2_385088_385630.

Subsystem: coenzyme A biosynthesis II (eukaryotic)